One subsystem of AGORA2 Bacillus cereus BAG1O 3, a genome-scale metabolic model of Bacillus cereus BAG1O 3, version 2.01: 3 reactions and 9 genes.

1. Propanoyl Coenzyme A C-Acyltransferase cytosolic
   3a,7a-Dihydroxy-5b-24-oxocholestanoyl-CoA + CoA → chenodeoxycholoyl coenzyme a + Propanoyl-CoA  (cytosol)
   Genes: WP_001084186.1

2. Palmitoyl Coenzyme A Hydrolase
   choloyl-CoA(4-) + H2O → Cholate + CoA + H+  (cytosol)
   Genes: WP_000139782.1 or ICA_RS12835

3. Alcohol Dehydrogenase Bile Acid Biosynthesis
   NAD+ + 5beta-cholestane-3alpha,7alpha,26-triol ⇌ H+ + NADH + 3alpha,7alpha-dihydroxy-5beta-cholestan-26-al  (cytosol)
   Genes: ICA_RS02580 or ICA_RS26105 or WP_001158665.1 or ICA_RS10945 or ICA_RS13200 or WP_016512735.1

Genes: WP_001084186.1, WP_000139782.1, ICA_RS12835, ICA_RS02580, ICA_RS26105, WP_001158665.1, ICA_RS10945, ICA_RS13200, WP_016512735.1

Subsystem: Bile acid synthesis